Phospholipid Biosynthesis CL(14:0/16:0/14:0/16:0) (SMP0593105)

Organism: Escherichia coli (strain B / BL21-DE3)
Category: Metabolite Pathway / Metabolic

Description:
Phospholipids are membrane components in E. coli. The major phospholipids of E. coli are phosphatidylethanolamine, phosphatidylglycerol, and cardiolipin. All phospholipids contain sn-glycerol-3-phosphate esterified with fatty acids at the sn-1 and sn-2 positions. The reaction starts from a glycerone phosphate (dihydroxyacetone phosphate) produced in glycolysis. The glycerone phosphate is transformed into an sn-glycerol 3-phosphate (glycerol 3 phosphate) by NADPH-driven glycerol-3-phosphate dehydrogenase. sn-Glycerol 3-phosphate is transformed to a 1-acyl-sn-glycerol 3-phosphate (lysophosphatidic acid). This can be achieved by an sn-glycerol-3-phosphate acyltransferase that interacts either with a long-chain acyl-CoA or with an acyl-[acp]. The 1-acyl-sn-glycerol 3-phosphate is transformed into a 1,2-diacyl-sn-glycerol 3-phosphate (phosphatidic acid) through a 1-acylglycerol-3-phosphate O-acyltransferase. This compound is then converted into a CPD-diacylglycerol through a CTP phosphatidate cytididyltransferase. CPD-diacylglycerol can be transformed either into an L-1-phosphatidylserine or an L-1-phosphatidylglycerol-phosphate through a phosphatidylserine synthase or a phosphatidylglycerophosphate synthase, respectively. The L-1-phosphatidylserine transforms into L-1-phosphatidylethanolamine through a phosphatidylserine decarboxylase. On the other hand, L-1-phosphatidylglycerol-phosphate gets transformed into an L-1-phosphatidyl-glycerol through a phosphatidylglycerophosphatase. These 2 products combine to produce a cardiolipin and an ethanolamine. The L-1 phosphatidyl-glycerol can also interact with cardiolipin synthase resulting in a glycerol and a cardiolipin.

References:
PMID 8041620, PMID 9278503, PMID 16738553, PMID 10074094, PMID 6251087, PMID 6997313, PMID 1557036, PMID 2995358, PMID 2002065, PMID 9205837, PMID 3042771, PMID 7610040, PMID 3003065, PMID 8195097, PMID 9097040, PMID 2846511, PMID 8940025